Histidine metabolism in Escherichia coli O127 H27 str C43 90
Subsystem of AGORA2 Escherichia coli O127 H27 str C43 90, a genome-scale metabolic model of Escherichia coli O127 H27 str C43 90, version 2.01. It holds 12 reactions and 9 genes.

reaction | equation | compartment | EC | gene rule | PMID
ATP phosphoribosyltransferase | ATP + 5-Phospho-alpha-D-ribose 1-diphosphate -> Diphosphate + 1-(5-Phosphoribosyl)-ATP | cytosol | 2.4.2.17 | 1090929.3.2051_1.peg | -
phosphoribosyl-ATP pyrophosphatase | H2O + 1-(5-Phosphoribosyl)-ATP -> H+ + Diphosphate + 1-(5-Phosphoribosyl)-AMP | cytosol | 3.6.1.31 | 1090929.3.2058_5_4.peg | -
phosphoribosyl-AMP cyclohydrolase | H2O + 1-(5-Phosphoribosyl)-AMP -> 1-(5-Phosphoribosyl)-5-[(5-phosphoribosylamino)methylideneamino]imidazole-4-carboxamide | cytosol | 3.5.4.19 | 1090929.3.2058_5_4.peg | -
1-(5-phosphoribosyl)-5-[(5-phosphoribosylamino)methylideneamino)imidazole-4-carboxamide isomerase | 1-(5-Phosphoribosyl)-5-[(5-phosphoribosylamino)methylideneamino]imidazole-4-carboxamide <-> 5-[(5-phospho-1-deoxyribulos-1-ylamino)methylideneamino]-1-(5-phosphoribosyl)imidazole-4-carboxamide | cytosol | 5.3.1.16 | 1090929.3.2056_6.peg | -
Imidazole-glycerol-3-phosphate synthase | L-glutamine + 5-[(5-phospho-1-deoxyribulos-1-ylamino)methylideneamino]-1-(5-phosphoribosyl)imidazole-4-carboxamide -> 5-Amino-1-(5-Phospho-D-ribosyl)imidazole-4-carboxamide + D-erythro-1-(Imidazol-4-yl)glycerol 3-phosphate + L-glutamate + H+ | cytosol | 2.4.2.- | 1090929.3.2055_7.peg | -
imidazoleglycerol-phosphate dehydratase | D-erythro-1-(Imidazol-4-yl)glycerol 3-phosphate -> H2O + 3-(Imidazol-4-yl)-2-oxopropyl phosphate | cytosol | 4.2.1.19 | 1090929.3.2054_11_8.peg | -
Histidinol-phosphate aminotransferase (EC 2.6.1.9) | 2-Oxoglutarate + L-Histidinol phosphate <-> L-glutamate + 3-(Imidazol-4-yl)-2-oxopropyl phosphate | cytosol | 2.6.1.9 | 1090929.3.2053_9.peg | -
histidinol-phosphatase | H2O + L-Histidinol phosphate -> L-Histidinol + phosphate | cytosol | 3.1.3.15 | 1090929.3.2054_11_8.peg | -
histidinol dehydrogenase | H2O + L-Histidinol + 2 NAD+ -> 3 H+ + L-histidine + 2 NADH | cytosol | 1.1.1.23 | 1090929.3.2052_15.peg | -
L-histidinol:NAD+ oxidoreductase | L-Histidinol + NAD+ <-> H+ + L-Histidinal + NADH | cytosol | - | C4390_RS14055 | -
L-histidinal:NAD+ oxidoreductase | H2O + L-Histidinal + NAD+ -> 2 H+ + L-histidine + NADH | cytosol | - | C4390_RS14055 | -
iad[c] amidohydrolase | H2O + Indole-3-acetamide -> indole-3-acetate + Ammonium | cytosol | 3.5.1.4 | C4390_RS00475 | -

Genes: 1090929.3.2051_1.peg, 1090929.3.2052_15.peg, C4390_RS14055, 1090929.3.2054_11_8.peg, 1090929.3.2053_9.peg, 1090929.3.2055_7.peg, C4390_RS00475, 1090929.3.2058_5_4.peg, 1090929.3.2056_6.peg